# Cardiolipin Biosynthesis CL(13:0/16:0/i-17:0/i-18:0) (SMP0195169)

Organism: Homo sapiens
Category: Metabolite Pathway / Metabolic

## Summary
Cardiolipin (CL) is an important component of the inner mitochondrial membrane where it constitutes about 20% of the total lipid composition. It is essential for the optimal function of numerous enzymes that are involved in mitochondrial energy metabolism (Wikipedia). Cardiolipin biosynthesis occurs mainly in the mitochondria, but there also exists an alternative synthesis route for CDP-diacylglycerol that takes place in the endoplasmic reticulum. This second route may supplement this pathway. All membrane-localized enzymes are coloured dark green in the image. First, dihydroxyacetone phosphate (or glycerone phosphate) from glycolysis is used by the cytosolic enzyme glycerol-3-phosphate dehydrogenase [NAD(+)] to synthesize sn-glycerol 3-phosphate. Second, the mitochondrial outer membrane enzyme glycerol-3-phosphate acyltransferase esterifies an acyl-group to the sn-1 position of sn-glycerol 3-phosphate to form 1-acyl-sn-glycerol 3-phosphate (lysophosphatidic acid or LPA). Third, the enzyme 1-acyl-sn-glycerol-3-phosphate acyltransferase converts LPA into phosphatidic acid (PA or 1,2-diacyl-sn-glycerol 3-phosphate) by esterifying an acyl-group to the sn-2 position of the glycerol backbone. PA is then transferred to the inner mitochondrial membrane to continue cardiolipin synthesis. Fourth, magnesium-dependent phosphatidate cytidylyltransferase catalyzes the conversion of PA into CDP-diacylglycerol. Fifth, CDP-diacylglycerol--glycerol-3-phosphate 3-phosphatidyltransferase synthesizes phosphatidylglycerophosphate (PGP). Sixth, phosphatidylglycerophosphatase and protein-tyrosine phosphatase dephosphorylates PGP to form phosphatidylglycerol (PG). Last, cardiolipin synthase catalyzes the synthesis of cardiolipin by transferring a phosphatidyl group from a second CDP-diacylglycerol to PG. It requires a divalent metal cation cofactor.

## Reactions among these elements
1. Dihydroxyacetone phosphate + NADH => Glycerol 3-phosphate + NAD; enzyme: Glycerol-3-phosphate dehydrogenase [NAD(+)], cytoplasmic (GPD1)

## Proteins
Glycerol-3-phosphate dehydrogenase [NAD(+)], cytoplasmic (GPD1, P21695); 1-Acyl-sn-glycerol-3-phosphate acyltransferase epsilon (AGPAT5, Q9NUQ2); Phosphatidate cytidylyltransferase 2 (CDS2, O95674); CDP-diacylglycerol--glycerol-3-phosphate 3-phosphatidyltransferase, mitochondrial (PGS1, Q32NB8); Phosphatidylglycerophosphatase and protein-tyrosine phosphatase 1 (PTPMT1, Q8WUK0); Cardiolipin synthase (CRLS1, Q9UJA2); Glycerol-3-phosphate acyltransferase

## Genes in the diagram
GPAM

## Metabolites
CDP-DG(i-17:0/i-18:0); Coenzyme A; Cytidine monophosphate; Cytidine triphosphate; Dihydroxyacetone phosphate; Glycerol 3-phosphate; Hydrogen Ion; NAD; NADH; PG(16:0/16:0); Phosphate; Pyrophosphate; Tridecanoyl-CoA; Water

## References
PMID 16678169, PMID 21173190, PMID 22409430, PMID 18238778, PMID 16460752, PMID 24549054, PMID 7772607, PMID 14702039, PMID 17974005